iCTH775 (maranasgroup/iCTH669): Nucleotide Salvage Pathway
Organism: an organism or community that the file does not name
50 reactions and 32 genes.
The model file names no subsystems; reactions are grouped by the subsystem or pathway that their identifiers have in BiGG, VMH, KEGG or MetaCyc, so a group may be only a fragment of its pathway.

1. ATP:cytidine 5'-phosphotransferase (CYTDK1), EC 2.7.1.48
   ATP_c + Cytidine_c => ADP_c + CMP_c + H plus c  (cytosol)
   Genes: CLO1313_RS09560_CDS_1

2. Guanylate kinase (GMP:ATP) (GK1), EC 2.7.4.8, 2.7.4.12
   ATP_c + GMP_c <=> ADP_c + GDP_c  (cytosol)
   Genes: Cthe_1315

3. Cytidylate kinase (CMP) (CYTK1), EC 2.7.4.14, 2.7.4.25
   ATP_c + CMP_c <=> ADP_c + CDP_c  (cytosol)
   Genes: Cthe_0712

4. Nucleoside-diphosphate kinase (ATP:CDP) (NDPK3), EC 2.7.4.6
   ATP_c + CDP_c <=> ADP_c + CTP_c  (cytosol)
   Genes: Cthe_0716

5. Ribonucleoside diphosphate reductase  nuclear (RNDR1n), EC 1.17.4.1
   ADP_c + Reduced thioredoxin => dADP_c + H2O_c + Oxidized thioredoxin  (cytosol)
   Genes: CLO1313_RS11040_CDS_1

6. Nucleoside-diphosphate kinase (NDPK8), EC 2.7.4.6
   ATP_c + dADP_c => ADP_c + dATP_c  (cytosol)
   Genes: Clo1313_1508

7. Nucleoside triphosphate pyrophosphorylase (gtp) (NTPP2), EC 3.6.1.-, 3.6.1.8, 3.6.1.19
   GTP_c + H2O_c <=> GMP_c + H plus c + PPi_c  (cytosol)
   Genes: Cthe_0087 or Cthe_0575 or Cthe_0674 or Cthe_1516 or CLO1313_RS01245_CDS_1

8. Deoxyguanylate kinase (dGMP:ATP) (DGK1), EC 2.7.4.8, 2.7.4.12
   ATP_c + GMP_c => ADP_c + GDP_c  (cytosol)
   Genes: Cthe_1315

9. Nucleoside-diphosphate kinase (ATP:GDP) (NDPK1), EC 2.7.4.6
   ATP_c + GDP_c => ADP_c + GTP_c  (cytosol)
   Genes: Cthe_0716 Closed in the default model.

10. Cytidine kinase (GTP) (CYTDK2), EC 2.7.1.48
   Cytidine_c + GTP_c => CMP_c + GDP_c + H plus c  (cytosol)
   Genes: CLO1313_RS09560_CDS_1

11. Ribonucleoside-diphosphate reductase (GDP) (RNDR2), EC 1.17.4.1
   GDP_c + Reduced thioredoxin => dGDP_c + H2O_c + Oxidized thioredoxin  (cytosol)
   Genes: CLO1313_RS11040_CDS_1

12. Nucleoside-diphosphate kinase (ATP:dGDP) (NDPK5), EC 2.7.4.6
   ATP_c + dGDP_c => ADP_c + dGTP_c  (cytosol)
   Genes: Cthe_0716

13. Nucleoside triphosphate pyrophosphorylase (dgtp) (NTPP1), EC 3.6.1.-, 3.6.1.19
   dGTP_c + H2O_c => dGMP_c + H plus c + PPi_c  (cytosol)
   Genes: Cthe_0087 or Cthe_0575 or Cthe_0674 or Cthe_1516

14. Nucleoside triphosphate pyrophosphorylase (itp) (NTPP9), EC 3.6.1.8, 3.6.1.19, 3.6.1.66
   H2O_c + ITP_c <=> H plus c + inosine monophosphate (IMP) + PPi_c  (cytosol)
   Genes: CLO1313_RS10355_CDS_1

15. Nucleoside triphosphate tripolyhydrolase (NTPTP1), EC 3.1.5.1
   dGTP_c + H2O_c + H plus c => Deoxyguanosine_c + Triphosphate_c  (cytosol)
   Genes: CLO1313_RS06700_CDS_1 or CLO1313_RS14215_CDS_1

16. Purine-nucleoside phosphorylase (Deoxyguanosine) (PUNP4), EC 2.4.2.1, 2.4.2.4
   Deoxyguanosine_c + Phosphate_c <=> deoxyribose 1 phosphate c + Guanine_c  (cytosol)
   Genes: Cthe_0911 or Cthe_1575 or Cthe_1201

17. Deoxyuridine phosphorylase (DURIPP), EC 2.4.2.1, 2.4.2.4, 2.4.2.23
   Deoxyuridine_c + Phosphate_c <=> deoxyribose 1 phosphate c + Uracil_c  (cytosol)
   Genes: Cthe_0911 or Cthe_1575 or Cthe_1201

18. Purine-nucleoside phosphorylase (Deoxyadenosine) (PUNP2), EC 2.4.2.1
   Deoxyadenosine_c + Phosphate_c <=> deoxyribose 1 phosphate c + Adenine_c  (cytosol)
   Genes: Cthe_0911 or Cthe_1575 or Cthe_1201

19. Purine-nucleoside phosphorylase (Deoxyinosine) (PUNP6), EC 2.4.2.1, 2.4.2.4
   Deoxyinosine_c + Phosphate_c <=> deoxyribose 1 phosphate c + HYXN_c  (cytosol)
   Genes: Cthe_0911 or Cthe_1575 or Cthe_1201

20. Purine-nucleoside phosphorylase (Inosine) (PUNP5), EC 2.4.2.1, 2.4.2.15
   Inosine_c + Phosphate_c <=> HYXN_c + Ribose 1 phosphate c  (cytosol)
   Genes: Cthe_0911 or Cthe_1201 or Cthe_1575

21. Purine-nucleoside phosphorylase (Adenosine) (PUNP1), EC 2.4.2.1
   Adenosine_c + Phosphate_c <=> Adenine_c + Ribose 1 phosphate c  (cytosol)
   Genes: Cthe_0911 or Cthe_1201 or Cthe_1575

22. Adenine phosphoribosyltransferase (ADPT), EC 2.4.2.7, 2.4.2.8
   Adenine_c + 5-Phospho-alpha-D-ribose 1-diphosphate => AMP_c + H plus c + PPi_c  (cytosol)
   Genes: Clo1313_0908 or Clo1313_2927

23. Adenylate kinase (ADK1), EC 2.7.4.3
   AMP_c + ATP_c => 2 ADP_c  (cytosol)
   Genes: Clo1313_0466

24. Cytidine deaminase (CYTD), EC 3.5.4.5
   Cytidine_c + H2O_c + H plus c => NH3_c + Uridine_c  (cytosol)
   Genes: CLO1313_RS11915_CDS_1 or CLO1313_RS05815_CDS_1

25. DCTP deaminase (DCTPD), EC 3.5.4.13
   dCTP_c + H2O_c + H plus c <=> dUTP_c + NH3_c  (cytosol)
   Genes: Cthe_1477

26. DUTP diphosphatase (DUTPDP), EC 3.6.1.19, 3.6.1.23
   dUTP_c + H2O_c => dUMP_c + H plus c + PPi_c  (cytosol)
   Genes: Cthe_2085

27. Thymidylate synthase (TMDS), EC 2.1.1.45
   dUMP_c + 5 10 Methylenetetrahydrofolate c => Dihydrofolate_c + dTMP_c  (cytosol)
   Genes: CLO1313_RS05250_CDS_1

28. DTMP kinase (DTMPK), EC 2.7.4.9, 2.7.4.12
   ATP_c + dTMP_c => ADP_c + dTDP_c  (cytosol)
   Genes: CLO1313_RS14050_CDS_1

29. Nucleoside-diphosphate kinase (ATP:dTDP) (NDPK4), EC 2.7.4.6
   ATP_c + dTDP_c => ADP_c + TTP_c  (cytosol)
   Genes: Cthe_0716

30. Deoxycytidine deaminase (DCYTD), EC 3.5.4.5, 3.5.4.14
   Deoxycytidine_c + H2O_c + H plus c => Deoxyuridine_c + NH3_c  (cytosol)
   Genes: CLO1313_RS11915_CDS_1 or CLO1313_RS05815_CDS_1

31. Uridine kinase  ATPUridine (URIK1), EC 2.7.1.48
   ATP_c + Uridine_c => ADP_c + H plus c + UMP_c  (cytosol)
   Genes: CLO1313_RS09560_CDS_1

32. UMP kinase (UMPK), EC 2.7.4.4, 2.7.4.14, 2.7.4.22
   ATP_c + UMP_c => ADP_c + UDP_c  (cytosol)
   Genes: Clo1313_1211

33. Nucleoside-diphosphate kinase (ATP:UDP) (NDPK2), EC 2.7.4.6
   ATP_c + UDP_c => ADP_c + UTP_c  (cytosol)
   Genes: Clo1313_1508

34. Ribonucleoside triphosphate reductase  UTP (RNTR4), EC 1.17.4.2
   Reduced thioredoxin + UTP_c => dUTP_c + H2O_c + Oxidized thioredoxin  (cytosol)
   Genes: CLO1313_RS07975_CDS_1

35. ADPribose diphosphatase (ADPRDP), EC 3.6.1.13, 3.6.1.21, 3.6.1.-
   ADPribose_c + H2O_c => AMP_c + 2 H plus c + ribose 5 phosphate c  (cytosol)
   Genes: Cthe_0674

36. Nucleoside triphosphate pyrophosphorylase (xtp) (NTPP11), EC 3.6.1.-, 3.6.1.66
   H2O_c + XTP_c => 2 H plus c + PPi_c + xanthosin 5-phosphate (XMP)  (cytosol)
   Genes: Cthe_0189 or Cthe_0087 or Cthe_0575 or Cthe_0674 or Cthe_1516

37. Nucleoside triphosphate pyrophosphorylase (ditp) (NTPP10), EC 3.6.1.-, 3.6.1.66
   dITP_c + H2O_c => dIMP_c + H plus c + PPi_c  (cytosol)
   Genes: Cthe_0189 or Cthe_0087 or Cthe_0575 or Cthe_0674 or Cthe_1516

38. Ribonucleoside diphosphate reductase  UDP   nuclear (RNDR4), EC 1.17.4.1
   Reduced thioredoxin + UDP_c => dUDP_c + H2O_c + Oxidized thioredoxin  (cytosol)
   Genes: CLO1313_RS11040_CDS_1

39. Nucleoside-diphosphate kinase (ATP:dUDP) (NDPK6), EC 2.7.4.6
   ATP_c + dUDP_c => ADP_c + dUTP_c  (cytosol)
   Genes: Cthe_0716

40. Uridine kinase (GTP:Uridine) (URIK2), EC 2.7.1.48
   GTP_c + Uridine_c => GDP_c + H plus c + UMP_c  (cytosol)
   Genes: CLO1313_RS09560_CDS_1

41. Purine-nucleoside phosphorylase (Guanosine) (PUNP3), EC 2.4.2.1, 2.4.2.15
   Guanosine_c + Phosphate_c <=> Guanine_c + Ribose 1 phosphate c  (cytosol)
   Genes: Cthe_0911 or Cthe_1575 or Cthe_1201

42. Purine-nucleoside phosphorylase (Xanthosine) (PUNP7), EC 2.4.2.1, 2.4.2.-
   Phosphate_c + Xanthosine_c <=> Ribose 1 phosphate c + xanthine  (cytosol)
   Genes: Cthe_0911 or Cthe_1575 or Cthe_1201

43. Uracil phosphoribosyltransferase (UPPRT), EC 2.4.2.9
   5-Phospho-alpha-D-ribose 1-diphosphate + Uracil_c => H plus c + PPi_c + UMP_c  (cytosol)
   Genes: CLO1313_RS00955_CDS_1 or CLO1313_RS06410_CDS_1

44. Ribonucleoside triphosphate reductase  GTP (RNTR2), EC 1.17.4.2
   GTP_c + Reduced thioredoxin => dGTP_c + H2O_c + Oxidized thioredoxin  (cytosol)
   Genes: CLO1313_RS07975_CDS_1

45. Ribonucleoside triphosphate reductase  CTP (RNTR3), EC 1.17.4.2
   CTP_c + Reduced thioredoxin => dCTP_c + H2O_c + Oxidized thioredoxin  (cytosol)
   Genes: CLO1313_RS07975_CDS_1

46. Ribonucleoside-diphosphate reductase (CDP) (RNDR3), EC 1.17.4.1
   CDP_c + Reduced thioredoxin => dCDP_c + H2O_c + Oxidized thioredoxin  (cytosol)
   Genes: CLO1313_RS11040_CDS_1

47. ATP:dCDP phosphotransferase (NDPK7), EC 2.7.4.6
   ATP_c + dCDP_c => ADP_c + dCTP_c  (cytosol)
   Genes: Cthe_0716

48. Deoxyadenylate kinase (DADK), EC 2.7.4.3, 2.7.4.11
   ATP_c + dAMP_c => ADP_c + dADP_c  (cytosol)
   Genes: Cthe_2924

49. Cytidylate kinase (dCMP) (CYTK2), EC 2.7.4.14, 2.7.4.25
   ATP_c + dCMP_c => ADP_c + dCDP_c  (cytosol)
   Genes: Cthe_0712

50. Ribonucleoside triphosphate reductase  ATP (RNTR1), EC 1.17.4.2
   ATP_c + Reduced thioredoxin => dATP_c + H2O_c + Oxidized thioredoxin  (cytosol)
   Genes: CLO1313_RS07975_CDS_1

Genes: Clo1313_0466, Clo1313_1508, Clo1313_1211, Clo1313_0908, Clo1313_2927, Cthe_0716, Cthe_1315, Cthe_0087, Cthe_0575, Cthe_0674, Cthe_1516, CLO1313_RS01245_CDS_1, Cthe_0712, CLO1313_RS09560_CDS_1, CLO1313_RS10355_CDS_1, CLO1313_RS00955_CDS_1, CLO1313_RS06410_CDS_1, Cthe_2924, Cthe_0911, Cthe_1201, Cthe_1575, CLO1313_RS06700_CDS_1, CLO1313_RS14215_CDS_1, CLO1313_RS11915_CDS_1, CLO1313_RS05815_CDS_1, CLO1313_RS07975_CDS_1, CLO1313_RS11040_CDS_1, Cthe_2085, CLO1313_RS05250_CDS_1, Cthe_1477, Cthe_0189, CLO1313_RS14050_CDS_1